A KEGG organism pathway
Organism: Sphingomonas sp. LK11 (Prokaryotes > Bacteria > Alphaproteobacteria > Sphingomonas)
Derived from the reference map by orthology, which does not show that the pathway is active here.

Reaction sequence 1
1. D-Glucuronate <=> D-Fructuronate (R01482, EC 5.3.1.12). Catalysed by glucuronate isomerase: AV944_00155.
2. D-Fructuronate <=> D-Mannonate. D-Mannonate + NAD+ <=> D-Fructuronate + NADH + H+ (R02454, EC 1.1.1.57). Catalysed by fructuronate reductase: AV944_00160.
3. D-Mannonate <=> 2-Dehydro-3-deoxy-D-gluconate. D-Mannonate <=> 2-Dehydro-3-deoxy-D-gluconate + H2O (R05606, EC 4.2.1.8). Catalysed by mannonate dehydratase: AV944_00150; mannonate dehydratase: AV944_10310.
4. 2-Dehydro-3-deoxy-D-gluconate <=> 2-Dehydro-3-deoxy-6-phospho-D-gluconate. ATP + 2-Dehydro-3-deoxy-D-gluconate <=> ADP + 2-Dehydro-3-deoxy-6-phospho-D-gluconate (R01541, EC 2.7.1.45). Catalysed by 2-dehydro-3-deoxygluconokinase: AV944_00145.
5. 2-Dehydro-3-deoxy-6-phospho-D-gluconate <=> Pyruvate + D-Glyceraldehyde 3-phosphate. 2-Dehydro-3-deoxy-6-phospho-D-gluconate <=> D-Glyceraldehyde 3-phosphate + Pyruvate (R05605, EC 4.1.2.14). Catalysed by 2-dehydro-3-deoxyphosphogluconate aldolase / (4S)-4-hydroxy-2-oxoglutarate aldolase: AV944_12250.

Reaction sequence 2
1. D-Galacturonate <=> D-Tagaturonate (R01983, EC 5.3.1.12). Catalysed by glucuronate isomerase: AV944_00155.
2. D-Tagaturonate => D-Altronate. D-Altronate + NAD+ <=> D-Tagaturonate + NADH + H+ (R02555, EC 1.1.1.58). Catalysed by tagaturonate reductase: AV944_06245.
3. D-Altronate => 2-Dehydro-3-deoxy-D-gluconate. D-Altronate <=> 2-Dehydro-3-deoxy-D-gluconate + H2O (R01540, EC 4.2.1.7). Catalysed by altronate dehydratase small subunit: AV944_06235; altronate dehydratase large subunit: AV944_06240.
4. 2-Dehydro-3-deoxy-D-gluconate <=> 2-Dehydro-3-deoxy-6-phospho-D-gluconate. Reaction R01541 (AV944_00145), as in step 4 of reaction sequence 1.
5. 2-Dehydro-3-deoxy-6-phospho-D-gluconate <=> Pyruvate + D-Glyceraldehyde 3-phosphate. Reaction R05605 (AV944_12250), as in step 5 of reaction sequence 1.

Further reactions
UDP-glucose <=> UDP-glucuronate. UDP-glucose + H2O + 2 NAD+ <=> UDP-glucuronate + 2 NADH + 2 H+ (R00286, EC 1.1.1.22). Catalysed by UDPglucose 6-dehydrogenase: AV944_09525.
beta-D-Glucuronoside => D-Glucuronate. H2O + beta-D-Glucuronoside <=> D-Glucuronate + Alcohol (R01478, EC 3.2.1.31). Catalysed by beta-glucuronidase: AV944_08990.
Xylitol <=> D-Xylulose. Xylitol + NAD+ <=> D-Xylulose + NADH + H+ (R01896, EC 1.1.1.14). Catalysed by L-iditol 2-dehydrogenase: AV944_09400.
D-Xylulose <=> D-Xylulose 5-phosphate. ATP + D-Xylulose <=> ADP + D-Xylulose 5-phosphate (R01639, EC 2.7.1.17). Catalysed by xylulokinase: AV944_11895.
D-Glucose 1-phosphate => UDP-glucose. UTP + D-Glucose 1-phosphate <=> Diphosphate + UDP-glucose (R00289, EC 2.7.7.9). Catalysed by UTP--glucose-1-phosphate uridylyltransferase: AV944_06430.
D-Xylose => D-Xylonolactone. D-Xylose + NAD+ <=> D-Xylonolactone + NADH + H+ (R01429, EC 1.1.1.175). Catalysed by D-xylose 1-dehydrogenase: AV944_00255.
D-Xylonolactone <=> D-Xylonate. D-Xylonolactone + H2O <=> D-Xylonate (R02427, EC 3.1.1.110). Catalysed by xylono-1,5-lactonase: AV944_00250.
D-Xylonate <=> 2-Dehydro-3-deoxy-D-xylonate. D-Xylonate <=> 2-Dehydro-3-deoxy-D-xylonate + H2O (R02429, EC 4.2.1.82). Catalysed by xylonate dehydratase: AV944_00270.
2,5-Dioxopentanoate => 2-Oxoglutarate. 2,5-Dioxopentanoate + NADP+ + H2O <=> 2-Oxoglutarate + NADPH + H+ (R00264, EC 1.2.1.26). Catalysed by 2,5-dioxopentanoate dehydrogenase: AV944_00240.
D-Xylose <=> D-Xylulose (R01432, EC 5.3.1.5). Catalysed by xylose isomerase: AV944_11890.
D-Ribulose 5-phosphate <=> D-Xylulose 5-phosphate (R01529, EC 5.1.3.1). Catalysed by ribulose-phosphate 3-epimerase: AV944_02680.

The pathway described above: Pentose and glucuronate interconversions - Sphingomonas sp. LK11
KEGG pathway splk00040
Class: Metabolism > Carbohydrate metabolism

Modules complete in this genome
Glucuronate degradation, glucuronate => pyruvate + glyceraldehyde-3P (M00061)
Galacturonate degradation, bacteria, galacturonate => pyruvate + glyceraldehyde-3P (M00631)
